AGORA2 Klebsiella pneumoniae 646 1568: Lipopolysaccharide biosynthesis
Organism: Klebsiella pneumoniae 646 1568
30 reactions and 31 genes.
Reactions are grouped by the subsystem they have in other AGORA2 strains.

- D-Arabinose 5-phosphate + H2O + Phosphoenolpyruvate <=> 3-Deoxy-D-manno-octulosonate 8-phosphate + phosphate in the cytoplasm. 3-deoxy-D-manno-octulosonic-acid 8-phosphate synthease, reversible (EC 2.5.1.55), encoded by J054_RS09515. MetaNetX MNXR3176.
- H2O + 3-Deoxy-D-manno-octulosonate 8-phosphate => 3-Deoxy-D-manno-2-octulosonate + phosphate in the cytoplasm. 3-deoxy-manno-octulosonate-8-phosphatase (EC 3.1.3.45), encoded by WP_002918405.1 or J054_RS06240. MetaNetX MNXR3175.
- CTP + 3-Deoxy-D-manno-2-octulosonate => CMP-3-deoxy-D-manno-octulosonate + Diphosphate in the cytoplasm. 3-deoxy-manno-octulosonate cytidylyltransferase (EC 2.7.7.38), encoded by WP_002898180.1 or J054_RS24220 or J054_RS05330 or WP_002889318.1. MetaNetX MNXR69298.
- CMP-3-deoxy-D-manno-octulosonate + KDO-lipid IV(A) <=> CMP + H+ + KDO(2)-lipid IV(A) in the cytoplasm. 3-deoxy-D-manno-octulosonic acid transferase (EC 2.4.99.13), no gene assigned. MetaNetX MNXR3620.
- Dodecanoyl-ACP (n-C12:0ACP) + KDO(2)-lipid IV(A) => acyl carrier protein + KDO(2)-lipid IV(A) with laurate in the cytoplasm. Endotoxin Synthesis (lauroyl transferase) (EC 2.3.1.-), encoded by J054_RS04445 or J054_RS12020 or J054_RS03970 or WP_004150825.1 or WP_002892400.1 or J054_RS25255. MetaNetX MNXR37169.
- KDO(2)-lipid IV(A) with laurate + Myristoyl-ACP (n-C14:0ACP) => acyl carrier protein + KDO(2)-lipid (A) in the cytoplasm. Endotoxin Synthesis (myristoyl transferase) (EC 2.3.1.-), encoded by WP_002911442.1. MetaNetX MNXR26675.
- ADP-L-glycero-D-manno-heptose + KDO(2)-lipid (A) => ADP + H+ + heptosyl-kdo2-lipidA in the cytoplasm. heptosyltransferase I (LPS core synthesis) (EC 2.4.1.-), encoded by J054_RS22825. MetaNetX MNXR2941.
- ADP-L-glycero-D-manno-heptose + heptosyl-kdo2-lipidA => ADP + H+ + heptosyl-heptosyl-kdo2-lipidA in the cytoplasm. heptosyltransferase II (LPS core synthesis) (EC 2.4.1.-), encoded by J054_RS22830. MetaNetX MNXR2942.
- ATP + heptosyl-heptosyl-kdo2-lipidA => ADP + H+ + phospho-heptosyl-heptosyl-kdo2-lipidA in the cytoplasm. LPS heptose kinase I (LPS core synthesis) (EC 2.7.1.166), no gene assigned. MetaNetX MNXR69227.
- ADP-L-glycero-D-manno-heptose + phospho-heptosyl-heptosyl-kdo2-lipidA => ADP + H+ + heptosyl-phospho-heptosyl-heptosyl-kdo2-lipidA in the cytoplasm. heptosyltransferase III (LPS core synthesis) (EC 2.4.1.-), encoded by J054_RS22800. MetaNetX MNXR83108.
- ATP + heptosyl-phospho-heptosyl-heptosyl-kdo2-lipidA => ADP + H+ + phospho-heptosyl-phospho-heptosyl-heptosyl-kdo2-lipidA in the cytoplasm. LPS heptose kinase II (LPS core synthesis) (EC 2.7.1.167), no gene assigned. MetaNetX MNXR69228.
- CMP-3-deoxy-D-manno-octulosonate + phospho-heptosyl-phospho-heptosyl-heptosyl-kdo2-lipidA => CMP + H+ + kdo-phospho-heptosyl-phospho-heptosyl-heptosyl-kdo2-lipidA in the cytoplasm. 3-deoxy-D-manno-octulosonic acid transferase III (LPS core biosynthesis) (EC 2.4.99.12), encoded by J054_RS22820. MetaNetX MNXR69478.
- dTDP-L-rhamnose + kdo-phospho-heptosyl-phospho-heptosyl-heptosyl-kdo2-lipidA => dTDP + H+ + inner core oligosaccharide lipid A (E coli) in the cytoplasm. rhamnosyltransferase I (LPS core biosynthesis) (EC 2.4.1.-), no gene assigned. MetaNetX MNXR94267.
- inner core oligosaccharide lipid A (E coli) + UDPglucose => glucosyl-inner core oligosaccharide lipid A + H+ + UDP in the cytoplasm. glucosyltransferase I (LPS core synthesis) (EC 2.4.1.-), encoded by J054_RS22795. MetaNetX MNXR94192.
- glucosyl-inner core oligosaccharide lipid A + UDPglucose => galactosyl-glucosyl-inner core oligosaccharide lipid A + H+ + UDP in the cytoplasm. galactosyltransferase I (LPS core synthesis) (EC 2.4.1.-), no gene assigned. MetaNetX MNXR69104.
- galactosyl-glucosyl-inner core oligosaccharide lipid A + UDPglucose => glucosyl-galactosyl-glucosyl-inner core oligosaccharide lipid A + H+ + UDP in the cytoplasm. glucosyltransferase II (LPS core synthesis) (EC 2.4.1.-), no gene assigned. MetaNetX MNXR69158.
- glucosyl-galactosyl-glucosyl-inner core oligosaccharide lipid A + UDPglucose => glucosyl-glucosyl-galactosyl-glucosyl-inner core oligosaccharide lipid A + H+ + UDP in the cytoplasm. glucosyltransferase III (LPS core synthesis) (EC 2.4.1.-), no gene assigned. MetaNetX MNXR69159.
- ADP-L-glycero-D-manno-heptose + glucosyl-glucosyl-galactosyl-glucosyl-inner core oligosaccharide lipid A => ADP + core oligosaccharide lipid A + H+ in the cytoplasm. heptosyltransferase IV (LPS core synthesis) (EC 2.4.1.56), no gene assigned. MetaNetX MNXR83109.
- CMP-3-deoxy-D-manno-octulosonate + 2,3,23-Tetrakis(beta-hydroxymyristoyl)-D-glucosaminyl-1,6-beta-D-glucosamine 1,4-bisphosphate => CMP + H+ + KDO-lipid IV(A) in the cytoplasm. 3-deoxy-D-manno-octulosonic acid transferase (EC 2.4.99.12), no gene assigned. MetaNetX MNXR3619.
- Sedoheptulose 7-phosphate <=> D-Glycero-D-manno-heptose 7-phosphate in the cytoplasm. sedoheptulose 7-phosphate isomerase (reversible) (EC 5.3.1.-), no gene assigned. MetaNetX MNXR19002.
- ATP + D-Glycero-D-manno-heptose 7-phosphate => ADP + D-Glycero-D-manno-heptose 1,7-bisphosphate + H+ in the cytoplasm. D-glycero-D-manno-heptose 7-phosphate kinase (EC 2.7.1.167, 2.7.7.70), no gene assigned. MetaNetX MNXR58824.
- D-Glycero-D-manno-heptose 1,7-bisphosphate + H2O => D-Glycero-D-manno-heptose 1-phosphate + phosphate in the cytoplasm. D-glycero-D-manno-heptose 1,7-bisphosphate phosphatase (EC 3.1.3.82, 3.1.3.83), encoded by J054_RS22440 or WP_002911505.1. MetaNetX MNXR2786.
- ATP + D-Glycero-D-manno-heptose 1-phosphate + H+ => ADP-D-glycero-D-manno-heptose + Diphosphate in the cytoplasm. D-glycero-D-manno-hepose 1-phosphate adenyltransferase (EC 2.7.1.167, 2.7.7.70), no gene assigned. MetaNetX MNXR74523.
- ADP-D-glycero-D-manno-heptose => ADP-L-glycero-D-manno-heptose in the cytoplasm. ADP-D-glycero-D-manno-heptose epimerase (EC 5.1.3.20), encoded by J054_RS22835. MetaNetX MNXR74422.
- dTDP-4-dehydro-6-deoxy-L-mannose(2-) + H+ + NADPH <=> dTDP-L-rhamnose + NADP+ in the cytoplasm. dTDP-4-dehydrorhamnose reductase, reversible (EC 1.1.1.133), no gene assigned. MetaNetX MNXR69950.
- H2O + UDP-3-O-(3-hydroxytetradecanoyl)-N-acetylglucosamine => Acetate + UDP-3-O-(3-hydroxytetradecanoyl)-D-glucosamine in the cytoplasm. UDP-3-O-acetylglucosamine deacetylase (EC 3.5.1.108), encoded by J054_RS0126715 or WP_002888632.1. MetaNetX MNXR56025.
- (R)-3-Hydroxytetradecanoyl-[acyl-carrier protein] + UDP-3-O-(3-hydroxytetradecanoyl)-D-glucosamine => acyl carrier protein + H+ + UDP-2,3-bis(3-hydroxytetradecanoyl)glucosamine in the cytoplasm. UDP-3-O-(3-hydroxymyristoyl)glucosamine acyltransferase (EC 2.3.1.191), encoded by J054_RS05350. MetaNetX MNXR38093.
- 2,3-Bis(3-hydroxytetradecanoyl)-beta-D-glucosaminyl 1-phosphate + UDP-2,3-bis(3-hydroxytetradecanoyl)glucosamine => H+ + Lipid A Disaccharide + UDP in the cytoplasm. Lipid A disaccaride synthase (EC 2.4.1.182), encoded by J054_RS05365 or WP_002889374.1. MetaNetX MNXR55674.
- ATP + Lipid A Disaccharide => ADP + H+ + 2,3,23-Tetrakis(beta-hydroxymyristoyl)-D-glucosaminyl-1,6-beta-D-glucosamine 1,4-bisphosphate in the cytoplasm. Tetraacyldisaccharide 4kinase (EC 2.7.1.130), encoded by WP_002898174.1 or J054_RS24205. MetaNetX MNXR5010.
- H2O + UDP-2,3-bis(3-hydroxytetradecanoyl)glucosamine => 2 H+ + 2,3-Bis(3-hydroxytetradecanoyl)-beta-D-glucosaminyl 1-phosphate + UMP in the cytoplasm. UDP-sugar hydrolase (EC 3.6.1.45), encoded by J054_RS19645 or WP_004151320.1. MetaNetX MNXR5314.